Mycolic acid biosynthesis - Escherichia coli K-12 MDS42
KEGG pathway ecok00074
Organism: Escherichia coli K-12 MDS42 (Prokaryotes > Bacteria > Enterobacteria > Escherichia)
Derived from the reference map by orthology, which does not show that the pathway is active here.
Class: Metabolism > Lipid metabolism

[Reactions]
- Malonyl-CoA + Acyl-carrier protein => Malonyl-[acyl-carrier protein]. Malonyl-CoA + Acyl-carrier protein <=> CoA + Malonyl-[acyl-carrier protein] (R01626, EC 2.3.1.39). Catalysed by [acyl-carrier-protein] S-malonyltransferase: fabD (ECMDS42_0913).
- Apo-[acyl-carrier protein] => Acyl-carrier protein. CoA + Apo-[acyl-carrier protein] <=> Adenosine 3',5'-bisphosphate + Acyl-carrier protein (R01625, EC 2.7.8.7). Catalysed by holo-[acyl-carrier protein] synthase: acpS (ECMDS42_2108); enterobactin synthetase component D / holo-[acyl-carrier protein] synthase: entD (ECMDS42_0443).
